Path2Models BMID000000140620: Glutathione metabolism
Organism: Komagataella pastoris (strain GS115 / ATCC 20864)
22 reactions and 21 genes.
The model assigns no subsystems; reactions are grouped by the KEGG pathway of their KEGG reaction, so a group may be only a fragment of its pathway. Arrows are two-way because the pipeline did not curate directions.

1. D-glucose-6-phosphate:NADP+ 1-oxidoreductase, EC 1.1.1.49
   H(+) + 6-O-phosphono-D-glucono-1,5-lactone + NADPH <-> NADP(+) + beta-D-glucose 6-phosphate(2-)  (intracellular)
   Genes: PAS_chr2_1_0308

2. 6-phospho-D-gluconate:NADP+ 2-oxidoreductase (decarboxylating), EC 1.1.1.-, 1.1.1.44
   CO(2) + D-ribulose 5-phosphate(2-) + NADPH <-> 6-phosphonatooxy-D-gluconate + NADP(+)  (intracellular)
   Genes: PAS_chr3_0277

3. Isocitrate:NADP+ oxidoreductase (decarboxylating), EC 1.1.1.42
   CO(2) + 2-oxoglutarate + NADPH <-> NADP(+) + isocitrate(3-)  (intracellular)
   Genes: PAS_chr1_1_0233 or PAS_chr2_1_0580 or PAS_chr2_1_0120 or PAS_chr4_0580

4. glutathione:NADP+ oxidoreductase, EC 1.6.4.2, 1.8.1.7
   H(+) + glutathione disulfide(2-) + NADPH <-> NADP(+) + 2 glutathione  (intracellular)
   Genes: PAS_chr3_1011

5. glutathione:hydrogen-peroxide oxidoreductase, EC 1.11.1.9
   hydrogen peroxide + 2 glutathione <-> glutathione disulfide(2-) + 2 H2O  (intracellular)
   Genes: PAS_chr2_2_0382

6. gamma-L-glutamyl-L-cysteine:glycine ligase (ADP-forming), EC 6.3.2.3
   H(+) + glutathione + ADP + phosphate <-> glycine + ATP + L-gamma-glutamyl-L-cysteinate(1-)  (intracellular)
   Genes: PAS_chr1_4_0496

7. L-glutamate:L-cysteine gamma-ligase (ADP-forming), EC 6.3.2.2
   H(+) + L-gamma-glutamyl-L-cysteinate(1-) + ADP + phosphate <-> ATP + L-cysteine zwitterion + L-glutamate  (intracellular)
   Genes: PAS_chr1_1_0184

8. L-cysteinylglycine dipeptidase, EC 3.4.11.1, 3.4.11.2, 3.4.11.23, 3.4.13.-, 3.4.13.18, 3.4.13.3
   H2O + L-cysteinylglycine <-> glycine + L-cysteine zwitterion  (intracellular)
   Genes: PAS_chr1_3_0128

9. R04951, EC 3.4.11.1, 3.4.11.2, 3.4.11.23, 3.4.13.-
   H2O + R-S-Cysteinylglycine <-> S-alkyl-L-cysteine + glycine  (intracellular)
   Genes: PAS_chr1_3_0128

10. (5-Glutamyl)-peptide:amino-acid 5-glutamyltransferase, EC 2.3.2.2
   H2O + R-S-Glutathione <-> H(+) + R-S-Cysteinylglycine + L-glutamate  (intracellular)
   Genes: PAS_chr3_0561

11. glutathione gamma-glutamylaminopeptidase, EC 2.3.2.2, 3.4.11.4, 3.4.19.13
   H2O + glutathione <-> L-cysteinylglycine + L-glutamate  (intracellular)
   Genes: PAS_chr3_0561

12. glutathione:L-amino-acid 5-glutamyltransferase, EC 2.3.2.2
   H(+) + an L-amino acid + glutathione <-> 5-L-glutamyl amino acid + L-cysteinylglycine  (intracellular)
   Genes: PAS_chr3_0561

13. 5-oxo-L-proline amidohydrolase (ATP-hydrolysing), EC 3.5.2.9
   2 H2O + ATP + 5-oxo-L-prolinate <-> H(+) + ADP + L-glutamate + phosphate  (intracellular)
   Genes: PAS_chr2_2_0423

14. RX:glutathione R-transferase, EC 2.5.1.18
   hexyl group + R-S-Glutathione <-> glutathione + RX  (intracellular)
   Genes: PAS_chr2_1_0033 or PAS_chr2_1_0490 or PAS_chr2_2_0116

15. trypanathione:NADP+ oxidoreductase, EC 1.8.1.12
   H(+) + trypanothione disulfide(1+) + NADPH <-> trypanothione(1+) + NADP(+)  (intracellular)
   Genes: PAS_chr1_1_0282 or PAS_chr2_1_0209 or PAS_chr4_0197

16. 2'-deoxyribonucleoside-diphosphate:trypanothione-disulfide 2'-oxidoreductase, EC 1.17.4.1
   H2O + 2'-deoxyribonucleoside diphosphate + trypanothione disulfide(1+) <-> trypanothione(1+) + ribonucleoside diphosphate  (intracellular)
   Genes: PAS_chr1_1_0282 or PAS_chr2_1_0209 or PAS_chr4_0197

17. trypanothione:hydroperoxide oxidoreductase, EC 1.11.1.15
   H2O + trypanothione disulfide(1+) + a primary alcohol <-> trypanothione(1+) + alkyl hydroperoxide  (intracellular)
   Genes: PAS_chr1_1_0282 or PAS_chr2_1_0209 or PAS_chr4_0197

18. 2'-deoxyribonucleoside-diphosphate:tryparedoxin-disulfide 2'-oxidoreductase, EC 1.17.4.1
   H2O + 2'-deoxyribonucleoside diphosphate + Tryparedoxin disulfide <-> ribonucleoside diphosphate + Tryparedoxin  (intracellular)
   Genes: PAS_chr1_1_0282 or PAS_chr2_1_0209 or PAS_chr4_0197

19. L-ornithine carboxy-lyase (putrescine-forming), EC 4.1.1.17
   H(+) + L-ornithinium(1+) <-> putrescine + CO(2)  (intracellular)
   Genes: PAS_chr3_0417

20. S-adenosylmethioninamine:putrescine 3-aminopropyltransferase, EC 2.5.1.16
   H(+) + spermidine(3+) + 5'-S-methyl-5'-thioadenosine <-> putrescine + S-adenosylmethioninaminium  (intracellular)
   Genes: PAS_chr2_1_0885

21. S-adenosylmethioninamine:spermidine 3-aminopropyltransferase, EC 2.5.1.16, 2.5.1.22
   H(+) + 5'-S-methyl-5'-thioadenosine + spermine(4+) <-> spermidine(3+) + S-adenosylmethioninaminium  (intracellular)
   Genes: PAS_chr2_1_0885

22. S-adenosylmethioninamine:cadaverine 3-aminopropyltransferase, EC 2.5.1.16
   H(+) + 5'-S-methyl-5'-thioadenosine + aminopropylcadaverine <-> S-adenosylmethioninaminium + cadaverine  (intracellular)
   Genes: PAS_chr2_1_0885

Genes: PAS_chr3_0277, PAS_chr2_1_0308, PAS_chr2_1_0885, PAS_chr3_0417, PAS_chr3_0561, PAS_chr2_2_0382, PAS_chr1_1_0233, PAS_chr2_1_0580, PAS_chr2_1_0120, PAS_chr4_0580, PAS_chr1_4_0496, PAS_chr1_1_0184, PAS_chr2_2_0423, PAS_chr2_1_0033, PAS_chr2_1_0490, PAS_chr2_2_0116, PAS_chr3_1011, PAS_chr1_1_0282, PAS_chr2_1_0209, PAS_chr4_0197, PAS_chr1_3_0128